One subsystem of cleanWorkspace (franciscozorrilla/Chalmers-iGEM2018), a genome-scale metabolic model of an organism or community that the file does not name: 39 reactions and 64 genes.

1. HMR_6927, EC 6.4.1.4
   2-methylglutaconic acid + CoA ⇌ 2-methylglutaconyl-CoA + H2O  (system)
   Genes: MCCC1 or MCCC2

2. HMR_6926, EC 6.4.1.4
   2-methylglutaconyl-CoA + ADP + phosphate ⇌ ATP + H+ + HCO3- + tiglyl-CoA  (system)
   Genes: MCCC1 or MCCC2

3. HMR_3208, EC 6.4.1.3
   ATP + H+ + HCO3- + propanoyl-CoA → ADP + methylmalonyl-CoA + phosphate  (system)
   Genes: PCCB or PCCA

4. HMR_3213, EC 5.1.99.1
   methylmalonyl-CoA → (R)-methylmalonyl-CoA  (system)
   Genes: MCEE

5. HMR_3215, EC 5.4.99.2
   (R)-methylmalonyl-CoA → succinyl-CoA  (system)
   Genes: MUT

6. HMR_8787, EC 4.1.1.9
   methylmalonyl-CoA → CO2 + propanoyl-CoA  (system)
   Genes: MLYCD

7. HMR_3211, EC 1.3.8.7
   propanoyl-CoA + ubiquinone → acrylyl-CoA + ubiquinol  (system)
   Genes: ACADM

8. HMR_3773, EC 6.4.1.4
   3-methylcrotonyl-CoA + ATP + H+ + HCO3- → 3-methylglutaconyl-CoA + ADP + phosphate  (system)
   Genes: MCCC1 or MCCC2

9. HMR_3775, EC 4.2.1.18
   3-methylglutaconyl-CoA + H2O ⇌ HMG-CoA  (system)
   Genes: AUH

10. HMR_3783, EC 1.3.8.1, 1.3.99.12
   2-methylbutyryl-CoA + ubiquinone ⇌ tiglyl-CoA + ubiquinol  (system)
   Genes: ACADS or ACADSB

11. HMR_3785, EC 4.2.1.17
   H2O + tiglyl-CoA → (S)-3-hydroxy-2-methylbutyryl-CoA  (system)
   Genes: HADHA or ECHS1

12. HMR_3823, EC 1.1.1.178, 1.1.1.35
   (S)-3-hydroxy-2-methylbutyryl-CoA + NAD+ ⇌ 2-methylacetoacetyl-CoA + H+ + NADH  (system)
   Genes: HSD17B10 or HADH

13. HMR_3206, EC 2.3.1.16
   2-methylacetoacetyl-CoA + CoA → acetyl-CoA + propanoyl-CoA  (system)
   Genes: HADHB or ACAA2

14. HMR_3769, EC 1.3.8.4
   3-methylcrotonyl-CoA + ubiquinol ⇌ isovaleryl-CoA + ubiquinone  (system)
   Genes: IVD

15. HMR_3747, EC 2.6.1.42
   AKG + valine → 3-methyl-2-oxobutyrate + glutamate  (system)
   Genes: BCAT1 or BCAT2

16. HMR_3748, EC 1.2.1.25
   3-methyl-2-oxobutyrate + CoA + NAD+ → CO2 + H+ + isobutyryl-CoA + NADH  (system)
   Genes: BCKDHB or BCKDHA

17. HMR_6417, EC 2.3.1.168
   CoA + S-(2-methylpropanoyl)-dihydrolipoamide ⇌ dihydrolipoamide + isobutyryl-CoA  (system)
   Genes: DBT

18. HMR_3751, EC 1.3.8.1, 1.3.99.12
   isobutyryl-CoA + ubiquinone → methacrylyl-CoA + ubiquinol  (system)
   Genes: ACADS or ACADSB

19. HMR_3753, EC 4.2.1.17
   H2O + methacrylyl-CoA → 3-hydroxyisobutyryl-CoA  (system)
   Genes: HADHA or ECHS1

20. HMR_3755, EC 3.1.2.4
   3-hydroxyisobutyryl-CoA + H2O → 3-hydroxyisobutyrate + CoA  (system)
   Genes: HIBCH

21. HMR_3757, EC 1.1.1.31, 1.1.1.35
   3-hydroxyisobutyrate + NAD+ → 2-methyl-3-oxopropanoate + H+ + NADH  (system)
   Genes: HSD17B10 or HIBADH or HADH

22. HMR_3761, EC 1.2.1.18
   2-methyl-3-oxopropanoate + CoA + NAD+ → (R)-methylmalonyl-CoA + H+ + NADH  (system)
   Genes: ALDH6A1

23. HMR_3795, EC 1.2.1.27
   2-methyl-3-oxopropanoate + CoA + NAD+ → CO2 + H+ + NADH + propanoyl-CoA  (system)
   Genes: ALDH6A1

24. HMR_4797, EC 1.2.1.3, 1.2.3.1
   2-methyl-3-oxopropanoate + H2O + NAD+ → H+ + methylmalonate + NADH  (system)
   Genes: ALDH3A2 or ALDH2 or ALDH1B1 or ALDH9A1 or ALDH7A1 or ALDH3A2 or ALDH2 or ALDH1B1 or AOX1 or ALDH9A1 or ALDH7A1

25. HMR_3763, EC 3.1.2.17, 1.2.1.18
   CoA + methylmalonate → (R)-methylmalonyl-CoA + H2O  (system)
   Genes: ALDH6A1

26. HMR_8088, EC 2.6.1.22
   2-methyl-3-oxopropanoate + glutamate ⇌ AKG + L-3-amino-isobutanoate  (system)
   Genes: ABAT

27. HMR_3777, EC 2.6.1.42
   AKG + isoleucine → 2-oxo-3-methylvalerate + glutamate  (system)
   Genes: BCAT1 or BCAT2

28. HMR_6419, EC 1.2.4.4
   2-oxo-3-methylvalerate + lipoamide → CO2 + S-(2-methylbutanoyl)-dihydrolipoamide  (system)
   Genes: BCKDHB or BCKDHA

29. HMR_6420, EC 2.3.1.168
   CoA + S-(2-methylbutanoyl)-dihydrolipoamide → 2-methylbutyryl-CoA + dihydrolipoamide  (system)
   Genes: DBT

30. HMR_3780, EC 1.2.1.25
   2-oxo-3-methylvalerate + CoA + NAD+ → 2-methylbutyryl-CoA + CO2 + H+ + NADH  (system)
   Genes: BCKDHB or BCKDHA

31. HMR_3792, EC 2.6.1.22, 2.6.1.40
   2-methyl-3-oxopropanoate + glutamate ⇌ AKG + D-3-amino-isobutanoate  (system)
   Genes: AGXT2 or ABAT

32. HMR_6923, EC 2.6.1.42, 2.6.1.6
   AKG + leucine → 4-methyl-2-oxopentanoate + glutamate  (system)
   Genes: BCAT1 or BCAT2

33. HMR_6421, EC 1.2.4.4
   4-methyl-2-oxopentanoate + lipoamide → CO2 + S-(3-methylbutanoyl)-dihydrolipoamide  (system)
   Genes: BCKDHB or BCKDHA

34. HMR_6422, EC 2.3.1.168
   CoA + S-(3-methylbutanoyl)-dihydrolipoamide → dihydrolipoamide + isovaleryl-CoA  (system)
   Genes: DBT

35. HMR_6924, EC 1.13.11.-
   4-methyl-2-oxopentanoate + oxygen → beta-hydroxy-beta-methylbutyrate + CO2  (system)
   Genes: ALOXE3 or ALOX12B or IDO2

36. HMR_6925, EC 1.1.1.-
   4-methyl-2-oxopentanoate + H+ + NADH ⇌ alpha-hydroxyisocaproic acid + NAD+  (system)
   Genes: HSD17B14 or HSD3B7 or DHRS2 or HTATIP2 or HSD17B8 or RDH10 or MDH1B or RDH12 or CBR4 or CTBP1 or RDH13 or BDH2 or HSD11B1L or SDR9C7 or SDR16C5 or HSD11B2 or SDR42E2 or SDR42E1 or WWOX or AKR1C1 or ENSG00000196326 or ADH5 or AKR1B10 or HSD17B11 or AKR1C4 or HSD17B8 or HSD17B8 or AKR1B15 or HSD17B8 or HSD17B8 or HSD17B8 or RDH14

37. HMR_3767, EC 1.2.1.25
   4-methyl-2-oxopentanoate + CoA + NAD+ → CO2 + H+ + isovaleryl-CoA + NADH  (system)
   Genes: BCKDHB or BCKDHA

38. HMR_3790, EC 1.2.3.1
   2-methyl-3-oxopropanoate + H2O + oxygen → H2O2 + methylmalonate  (system)
   Genes: AOX1

39. HMR_6416, EC 1.2.4.4
   3-methyl-2-oxobutyrate + lipoamide → CO2 + S-(2-methylpropanoyl)-dihydrolipoamide  (system)
   Genes: BCKDHB or BCKDHA

Subsystem: Valine, leucine, and isoleucine metabolism